stearate biosynthesis II (bacteria and plants) in an organism or community that the file does not name
Subsystem of akk_GCF_018847155.1 (Zhangjyfree/fast-mic-manuscript), a genome-scale metabolic model of an organism or community that the file does not name. It holds 114 reactions and 9 genes.

1. Butanoate:CoA ligase (AMP-forming), EC 6.2.1.2, 6.2.1.3
   ATP + CoA + Butyrate => PPi + H+ + AMP + Butyryl-CoA  (cytosol)
   KEGG R01176; MetaNetX MNXR106852

2. Palmitate:CoA ligase (AMP-forming), EC 6.2.1.2, 6.2.1.3
   ATP + CoA + Palmitate => PPi + H+ + AMP + Palmitoyl-CoA  (cytosol)
   KEGG R01280; MetaNetX MNXR99153

3. FACOAL140(ISO), EC 6.2.1.2, 6.2.1.3
   ATP + CoA + fa1 => PPi + AMP + fa1coa  (cytosol)

4. FACOAL150(anteiso), EC 6.2.1.2, 6.2.1.3
   ATP + CoA + fa4 => PPi + AMP + fa4coa  (cytosol)

5. FACOAL150(ISO), EC 6.2.1.2, 6.2.1.3
   ATP + CoA + fa3 => PPi + AMP + fa3coa  (cytosol)

6. FACOAL160(ISO), EC 6.2.1.2, 6.2.1.3
   ATP + CoA + fa6 => PPi + AMP + fa6coa  (cytosol)

7. FACOAL170(anteiso), EC 6.2.1.2, 6.2.1.3
   ATP + CoA + fa12 => PPi + AMP + fa12coa  (cytosol)

8. FACOAL170(ISO), EC 6.2.1.2, 6.2.1.3
   ATP + CoA + fa11 => PPi + AMP + fa11coa  (cytosol)

9. Dodecanoyl-[acyl-carrier protein]:malonyl-CoA C-acyltransferase(decarboxylating, oxoacyl- and enoyl-reducing), EC 2.3.1.85, 2.3.1.86
   H+ + NADH + (2E)-Dodecenoyl-[acp] => NAD + Dodecanoyl-ACP  (cytosol)
   Genes: NZ_CP072024_1_1147 or NZ_CP072024_1_1687 or NZ_CP072024_1_1827
   KEGG R04724; MetaNetX MNXR109080

10. dodecanoyl-[acyl-carrier-protein]:malonyl-[acyl-carrier-protein] C-acyltransferase (decarboxylating), EC 2.3.1.179, 2.3.1.41
   H+ + Dodecanoyl-ACP + Malonyl-acyl-carrierprotein- => CO2 + 3-oxotetradecanoyl-acp + ACP  (cytosol)
   Genes: NZ_CP072024_1_1147 or NZ_CP072024_1_1687 or NZ_CP072024_1_376
   KEGG R04726; MetaNetX MNXR109082

11. (3R)-3-Hydroxytetradecanoyl-[acyl-carrier-protein]:NADP+ oxidoreductase, EC 2.3.1.85, 2.3.1.86
   NADP + HMA <=> H+ + NADPH + 3-oxotetradecanoyl-acp  (cytosol)
   Genes: NZ_CP072024_1_1147 or NZ_CP072024_1_1687
   KEGG R04566; MetaNetX MNXR94944

12. Dodecanoyl-[acyl-carrier-protein] hydrolase, EC 3.1.2.21
   H2O + Dodecanoyl-ACP => H+ + ACP + ddca  (cytosol)
   Genes: NZ_CP072024_1_2017 or NZ_CP072024_1_633 or NZ_CP072024_1_645 or NZ_CP072024_1_855
   KEGG R04014; MetaNetX MNXR108591

13. acyl-coenzyme A ligase, EC 6.2.1.2, 6.2.1.3
   ATP + CoA + ddca => PPi + H+ + AMP + Lauroyl-CoA  (cytosol)
   MetaNetX MNXR120051

14. (3R)-3-Hydroxybutanoyl-[acyl-carrier-protein] hydro-lyase, EC 4.2.1.59
   (R)-3-Hydroxybutanoyl-[acyl-carrier protein] => H2O + But-2-enoyl-[acyl-carrier protein]  (cytosol)
   Genes: NZ_CP072024_1_2092
   KEGG R04428; MetaNetX MNXR94886

15. Butyryl-[acyl-carrier protein]:malonyl-CoA C-acyltransferase(decarboxylating, oxoacyl- and enoyl-reducing), EC 2.3.1.85, 2.3.1.86
   H+ + NADH + But-2-enoyl-[acyl-carrier protein] => NAD + Butyryl-ACP  (cytosol)
   Genes: NZ_CP072024_1_1147 or NZ_CP072024_1_1687 or NZ_CP072024_1_1827
   KEGG R04429; MetaNetX MNXR108883

16. butyryl-[acyl-carrier protein]:malonyl-[acyl-carrier-protein] C-acyltransferase (decarboxylating), EC 2.3.1.179, 2.3.1.41
   H+ + Butyryl-ACP + Malonyl-acyl-carrierprotein- => CO2 + 3-Oxohexanoyl-[acp] + ACP  (cytosol)
   Genes: NZ_CP072024_1_1147 or NZ_CP072024_1_1687 or NZ_CP072024_1_376
   KEGG R04952; MetaNetX MNXR109245

17. (3R)-3-Hydroxyhexanoyl-[acyl-carrier-protein]:NADP+ oxidoreductase, EC 2.3.1.85, 2.3.1.86
   NADP + D-3-Hydroxyhexanoyl-[acp] <=> H+ + NADPH + 3-Oxohexanoyl-[acp]  (cytosol)
   Genes: NZ_CP072024_1_1147 or NZ_CP072024_1_1687
   KEGG R04953; MetaNetX MNXR94952

18. 3-hydroxyacyl-[acyl-carrier-protein] dehydratase (n-C4:0), EC 4.2.1.59
   (R)-3-Hydroxyacyl-[acyl-carrier protein] <=> H2O + But-2-enoyl-[acyl-carrier protein]  (cytosol)
   Genes: NZ_CP072024_1_2092

19. (3R)-3-Hydroxybutanoyl-[acyl-carrier-protein] hydro-lyase, EC 2.3.1.85, 2.3.1.86
   D-3-Hydroxyhexanoyl-[acp] <=> H2O + (2E)-Hexenoyl-[acp]  (cytosol)
   Genes: NZ_CP072024_1_1147 or NZ_CP072024_1_1687 or NZ_CP072024_1_2092
   KEGG R04954; MetaNetX MNXR94887

20. Hexanoyl-[acyl-carrier protein]:malonyl-CoA C-acyltransferase(decarboxylating, oxoacyl- and enoyl-reducing), EC 2.3.1.85, 2.3.1.86
   H+ + NADH + (2E)-Hexenoyl-[acp] => NAD + Hexanoyl-ACP  (cytosol)
   Genes: NZ_CP072024_1_1147 or NZ_CP072024_1_1687 or NZ_CP072024_1_1827
   KEGG R04955; MetaNetX MNXR109246

21. hexanoyl-[acyl-carrier protein]:malonyl-[acyl-carrier-protein] C-acyltransferase (decarboxylating), EC 2.3.1.179, 2.3.1.41
   H+ + Hexanoyl-ACP + Malonyl-acyl-carrierprotein- => CO2 + 3-oxooctanoyl-acp + ACP  (cytosol)
   Genes: NZ_CP072024_1_1147 or NZ_CP072024_1_1687 or NZ_CP072024_1_376
   KEGG R04957; MetaNetX MNXR109248

22. (3R)-3-Hydroxyoctanoyl-[acyl-carrier-protein]:NADP+ oxidoreductase, EC 2.3.1.85, 2.3.1.86
   NADP + (R)-3-Hydroxyoctanoyl-[acyl-carrier protein] <=> H+ + NADPH + 3-oxooctanoyl-acp  (cytosol)
   Genes: NZ_CP072024_1_1147 or NZ_CP072024_1_1687
   KEGG R04536; MetaNetX MNXR94953

23. (3R)-3-Hydroxypalmitoyl-[acyl-carrier-protein] hydro-lyase, EC 2.3.1.85, 2.3.1.86
   R-3-hydroxypalmitoyl-acyl-carrierprotein- <=> H2O + (2E)-Hexadecenoyl-[acp]  (cytosol)
   Genes: NZ_CP072024_1_1147 or NZ_CP072024_1_1687 or NZ_CP072024_1_2092
   KEGG R04544; MetaNetX MNXR94881

24. Hexadecanoyl-[acyl-carrier protein]:malonyl-CoA C-acyltransferase(decarboxylating, oxoacyl- and enoyl-reducing), EC 2.3.1.85, 2.3.1.86
   H+ + NADH + (2E)-Hexadecenoyl-[acp] => NAD + hexadecanoyl-acp  (cytosol)
   Genes: NZ_CP072024_1_1147 or NZ_CP072024_1_1687 or NZ_CP072024_1_1827
   KEGG R04969; MetaNetX MNXR109258

25. trans hexadecenoyl-[acp] reductase, EC 1.3.1.9
   H+ + NADH + (2E)-Hexadecenoyl-[acp] => NAD + Palmitoyl-ACP  (cytosol)
   Genes: NZ_CP072024_1_1827

26. 3-oxoacyl-[acyl-carrier-protein] synthase (n-C18:0), EC 2.3.1.179, 2.3.1.41
   H+ + Malonyl-acyl-carrierprotein- + Palmitoyl-ACP => CO2 + ACP + 3-Oxooctadecanoyl-[acyl-carrier protein]  (cytosol)
   Genes: NZ_CP072024_1_376

27. 3-oxoacyl-[acyl-carrier-protein] reductase (n-C18:0), EC 1.1.1.100
   H+ + NADPH + 3-Oxooctadecanoyl-[acyl-carrier protein] <=> NADP + R-3-Hydroxyoctadecanoyl-acyl-carrierprotein-  (cytosol)

28. 3-hydroxyacyl-[acyl-carrier-protein] dehydratase (n-C18:0), EC 4.2.1.59
   R-3-Hydroxyoctadecanoyl-acyl-carrierprotein- => H2O + trans-octadec-2-enoyl-[acyl-carrier protein]  (cytosol)
   Genes: NZ_CP072024_1_2092
   KEGG R07764; MetaNetX MNXR94883

29. (3R)-3-Hydroxybutanoyl-[acyl-carrier-protein] hydro-lyase, EC 2.3.1.85, 2.3.1.86
   (R)-3-Hydroxyoctanoyl-[acyl-carrier protein] => H2O + (2E)-Octenoyl-[acp]  (cytosol)
   Genes: NZ_CP072024_1_1147 or NZ_CP072024_1_1687 or NZ_CP072024_1_2092
   KEGG R04537; MetaNetX MNXR94888

30. Octanoyl-[acyl-carrier protein]:malonyl-CoA C-acyltransferase(decarboxylating, oxoacyl- and enoyl-reducing), EC 2.3.1.85, 2.3.1.86
   H+ + NADH + (2E)-Octenoyl-[acp] => NAD + Octanoyl-ACP  (cytosol)
   Genes: NZ_CP072024_1_1147 or NZ_CP072024_1_1687 or NZ_CP072024_1_1827
   KEGG R04958; MetaNetX MNXR109249

31. Octanoyl-[acyl-carrier protein]:malonyl-[acyl-carrier-protein] C-acyltransferase (decarboxylating), EC 2.3.1.179, 2.3.1.41
   H+ + Octanoyl-ACP + Malonyl-acyl-carrierprotein- => CO2 + 3-oxodecanoyl-acp + ACP  (cytosol)
   Genes: NZ_CP072024_1_1147 or NZ_CP072024_1_1687 or NZ_CP072024_1_376
   KEGG R04960; MetaNetX MNXR109251

32. (3R)-3-Hydroxydecanoyl-[acyl-carrier-protein]:NADP+ oxidoreductase, EC 2.3.1.85, 2.3.1.86
   H+ + NADPH + 3-oxodecanoyl-acp => NADP + (R)-3-Hydroxydecanoyl-[acyl-carrier protein]  (cytosol)
   Genes: NZ_CP072024_1_1147 or NZ_CP072024_1_1687
   KEGG R04534; MetaNetX MNXR94941

33. (3R)-3-Hydroxybutanoyl-[acyl-carrier-protein] hydro-lyase, EC 2.3.1.85, 2.3.1.86
   (R)-3-Hydroxydecanoyl-[acyl-carrier protein] <=> H2O + (2E)-Decenoyl-[acp]  (cytosol)
   Genes: NZ_CP072024_1_1147 or NZ_CP072024_1_1687 or NZ_CP072024_1_2092
   KEGG R04535; MetaNetX MNXR94876

34. Decanoyl-[acyl-carrier protein]:malonyl-CoA C-acyltransferase(decarboxylating, oxoacyl- and enoyl-reducing), EC 2.3.1.85, 2.3.1.86
   H+ + NADH + (2E)-Decenoyl-[acp] => NAD + Decanoyl-ACP  (cytosol)
   Genes: NZ_CP072024_1_1147 or NZ_CP072024_1_1687 or NZ_CP072024_1_1827
   KEGG R04961; MetaNetX MNXR109252

35. Decanoyl-[acyl-carrier protein]:malonyl-[acyl-carrier-protein] C-acyltransferase (decarboxylating), EC 2.3.1.179, 2.3.1.41
   H+ + Decanoyl-ACP + Malonyl-acyl-carrierprotein- => CO2 + 3-oxododecanoyl-acp + ACP  (cytosol)
   Genes: NZ_CP072024_1_1147 or NZ_CP072024_1_1687 or NZ_CP072024_1_376
   KEGG R04963; MetaNetX MNXR109254

36. (3R)-3-Hydroxydodecanoyl-[acyl-carrier-protein]:NADP+ oxidoreductase, EC 2.3.1.85, 2.3.1.86
   NADP + D-3-Hydroxydodecanoyl-[acp] <=> H+ + NADPH + 3-oxododecanoyl-acp  (cytosol)
   Genes: NZ_CP072024_1_1147 or NZ_CP072024_1_1687
   KEGG R04964; MetaNetX MNXR94942

37. fatty-acyl-ACP hydrolase, EC 3.1.2.14
   H2O + Decanoyl-ACP => H+ + ACP + Decanoate  (cytosol)
   KEGG R08158; MetaNetX MNXR111735

38. fatty-acid--CoA ligase (decanoate), peroxisomal, EC 6.2.1.2, 6.2.1.3
   ATP + CoA + Decanoate => PPi + H+ + AMP + Decanoyl-CoA  (cytosol)
   MetaNetX MNXR118203

39. fatty-acyl-ACP hydrolase, EC 3.1.2.14
   H2O + Octanoyl-ACP => H+ + ACP + octanoate  (cytosol)
   KEGG R08157; MetaNetX MNXR111734

40. octanoyl-CoA ligase, EC 6.2.1.2, 6.2.1.3
   ATP + CoA + octanoate => PPi + H+ + AMP + Octanoyl-CoA  (cytosol)
   MetaNetX MNXR99205

41. (3R)-3-Hydroxypalmitoyl-[acyl-carrier-protein] hydro-lyase, EC 2.3.1.85, 2.3.1.86
   HMA <=> H2O + (2E)-Tetradecenoyl-[acp]  (cytosol)
   Genes: NZ_CP072024_1_1147 or NZ_CP072024_1_1687 or NZ_CP072024_1_2092
   KEGG R04568; MetaNetX MNXR94879

42. Tetradecanoyl-[acyl-carrier protein]:malonyl-CoA C-acyltransferase(decarboxylating, oxoacyl- and enoyl-reducing), EC 2.3.1.85, 2.3.1.86
   H+ + NADH + (2E)-Tetradecenoyl-[acp] => NAD + Myristoyl-ACP  (cytosol)
   Genes: NZ_CP072024_1_1147 or NZ_CP072024_1_1687 or NZ_CP072024_1_1827
   KEGG R04966; MetaNetX MNXR109255

43. Tetradecanoyl-[acyl-carrier protein]:malonyl-[acyl-carrier-protein] C-acyltransferase (decarboxylating), EC 2.3.1.179, 2.3.1.41
   H+ + Myristoyl-ACP + Malonyl-acyl-carrierprotein- => CO2 + 3-oxohexadecanoyl-acp + ACP  (cytosol)
   Genes: NZ_CP072024_1_1147 or NZ_CP072024_1_1687 or NZ_CP072024_1_376
   KEGG R04968; MetaNetX MNXR109257

44. (3R)-3-Hydroxypalmitoyl-[acyl-carrier-protein]:NADP+ oxidoreductase, EC 2.3.1.85, 2.3.1.86
   NADP + R-3-hydroxypalmitoyl-acyl-carrierprotein- <=> H+ + NADPH + 3-oxohexadecanoyl-acp  (cytosol)
   Genes: NZ_CP072024_1_1147 or NZ_CP072024_1_1687
   KEGG R04543; MetaNetX MNXR94946

45. fatty-acyl-ACP hydrolase, EC 3.1.2.14
   H2O + Myristoyl-ACP => H+ + ACP + Myristic acid  (cytosol)
   KEGG R08159; MetaNetX MNXR111736

46. acyl-coenzyme A ligase, EC 6.2.1.2, 6.2.1.3
   ATP + CoA + Myristic acid => PPi + H+ + AMP + Myristoyl-CoA  (cytosol)

47. (3R)-3-Hydroxybutanoyl-[acyl-carrier protein]:NADP+ oxidoreductase, EC 2.3.1.85, 2.3.1.86
   NADP + (R)-3-Hydroxybutanoyl-[acyl-carrier protein] <=> H+ + NADPH + Acetoacetyl-ACP  (cytosol)
   Genes: NZ_CP072024_1_1147 or NZ_CP072024_1_1687
   KEGG R04533; MetaNetX MNXR94951

48. Acyl-[acyl-carrier-protein]:malonyl-[acyl-carrier-protein] C-acyltransferase (decarboxylating), EC 2.3.1.179, 2.3.1.41
   H+ + Malonyl-acyl-carrierprotein- + Acetyl-ACP => CO2 + Acetoacetyl-ACP + ACP  (cytosol)
   Genes: NZ_CP072024_1_1147 or NZ_CP072024_1_1687 or NZ_CP072024_1_376
   KEGG R04355; MetaNetX MNXR100912

49. 4-methyl-3-oxo-hexanoyl-ACP:NADP+ oxidoreductase, EC 1.1.1.100
   H+ + NADPH + 4-methyl-3-oxo-hexanoyl-ACP <=> NADP + 4-methyl-3-hydroxy-hexanoyl-ACP  (cytosol)

50. 6-methyl-3-oxo-octanoyl-ACP:NADP+ oxidoreductase, EC 1.1.1.100
   H+ + NADPH + 6-methyl-3-oxo-octanoyl-ACP <=> NADP + 6-methyl-3-hydroxy-octanoyl-ACP  (cytosol)

51. 8-methyl-3-oxo-decanoyl-ACP:NADP+ oxidoreductase, EC 1.1.1.100
   H+ + NADPH + 8-methyl-3-oxo-decanoyl-ACP <=> NADP + 8-methyl-3-hydroxy-decanoyl-ACP  (cytosol)

52. 10-methyl-3-oxo-dodecanoyl-ACP:NADP+ oxidoreductase, EC 1.1.1.100
   H+ + NADPH + 10-methyl-3-oxo-dodecanoyl-ACP <=> NADP + 10-methyl-3-hydroxy-dodecanoyl-ACP  (cytosol)

53. 12-methyl-3-oxo-tetra-decanoyl-ACP:NADP+ oxidoreductase, EC 1.1.1.100
   H+ + NADPH + 12-methyl-3-oxo-tetra-decanoyl-ACP <=> NADP + 12-methyl-3-hydroxy-tetra-decanoyl-ACP  (cytosol)

54. 14-methyl-3-oxo-hexa-decanoyl-ACP:NADP+ oxidoreductase, EC 1.1.1.100
   H+ + NADPH + 14-methyl-3-oxo-hexa-decanoyl-ACP <=> NADP + 14-methyl-3-hydroxy-hexa-decanoyl-ACP  (cytosol)

55. 5-methyl-3-oxo-hexanoyl-ACP:NADP+ oxidoreductase, EC 1.1.1.100
   H+ + NADPH + 5-methyl-3-oxo-hexanoyl-ACP <=> NADP + 5-methyl-3-hydroxy-hexanoyl-ACP  (cytosol)

56. 7-methyl-3-oxo-octanoyl-ACP:NADP+ oxidoreductase, EC 1.1.1.100
   H+ + NADPH + 7-methyl-3-oxo-octanoyl-ACP <=> NADP + 7-methyl-3-hydroxy-octanoyl-ACP  (cytosol)

57. 9-methyl-3-oxo-decanoyl-ACP:NADP+ oxidoreductase, EC 1.1.1.100
   H+ + NADPH + 9-methyl-3-oxo-decanoyl-ACP <=> NADP + 9-methyl-3-hydroxy-decanoyl-ACP  (cytosol)

58. 11-methyl-3-oxo-dodecanoyl-ACP:NADP+ oxidoreductase, EC 1.1.1.100
   H+ + NADPH + 11-methyl-3-oxo-dodecanoyl-ACP <=> NADP + 11-methyl-3-hydroxy-dodecanoyl-ACP  (cytosol)

59. 13-methyl-3-oxo-tetra-decanoyl-ACP:NADP+ oxidoreductase, EC 1.1.1.100
   H+ + NADPH + 13-methyl-3-oxo-tetra-decanoyl-ACP <=> NADP + 13-methyl-3-hydroxy-tetra-decanoyl-ACP  (cytosol)

60. 15-methyl-3-oxo-hexa-decanoyl-ACP:NADP+ oxidoreductase, EC 1.1.1.100
   H+ + NADPH + 15-methyl-3-oxo-hexa-decanoyl-ACP <=> NADP + 15-methyl-3-hydroxy-hexa-decanoyl-ACP  (cytosol)

61. 4-methyl-3-oxo-pentanoyl-ACP:NADP+ oxidoreductase, EC 1.1.1.100
   H+ + NADPH + 4-methyl-3-oxo-pentanoyl-ACP <=> NADP + 4-methyl-3-hydroxy-pentanoyl-ACP  (cytosol)

62. 6-methyl-3-oxo-heptanoyl-ACP:NADP+ oxidoreductase, EC 1.1.1.100
   H+ + NADPH + 6-methyl-3-oxo-heptanoyl-ACP <=> NADP + 6-methyl-3-hydroxy-heptanoyl-ACP  (cytosol)

63. 8-methyl-3-oxo-nonanoyl-ACP:NADP+ oxidoreductase, EC 1.1.1.100
   H+ + NADPH + 8-methyl-3-oxo-nonanoyl-ACP <=> NADP + 8-methyl-3-hydroxy-nonanoyl-ACP  (cytosol)

64. 10-methyl-3-oxo-undecanoyl-ACP:NADP+ oxidoreductase, EC 1.1.1.100
   H+ + NADPH + 10-methyl-3-oxo-undecanoyl-ACP <=> NADP + 10-methyl-3-hydroxy-undecanoyl-ACP  (cytosol)

65. 12-methyl-3-oxo-tridecanoyl-ACP:NADP+ oxidoreductase, EC 1.1.1.100
   H+ + NADPH + 12-methyl-3-oxo-tridecanoyl-ACP <=> NADP + 12-methyl-3-hydroxy-tridecanoyl-ACP  (cytosol)

66. 14-methyl-3-oxo-pentadecanoyl-ACP:NADP+ oxidoreductase, EC 1.1.1.100
   H+ + NADPH + 14-methyl-3-oxo-pentadecanoyl-ACP <=> NADP + 14-methyl-3-hydroxy-pentadecanoyl-ACP  (cytosol)

67. 3-Hydroxyoctodecanoyl-ACP:NADP+ oxidoreductase, EC 1.1.1.100
   H+ + NADPH + 3-Oxooctodecanoyl-ACP <=> NADP + 3-Hydroxyoctodecanoyl-ACP  (cytosol)

68. acyl-[acyl-carrier-protein]:NAD+ oxidoreductase, EC 1.3.1.9
   H+ + NADH + trans-2,3-Dehydroacyl-[acyl-carrier protein] => NAD + Acyl-[acyl-carrier protein]  (cytosol)
   Genes: NZ_CP072024_1_1827
   KEGG R01403; MetaNetX MNXR106970

69. (3R)-3-Hydroxypalmitoyl-[acyl-carrier protein] hydro-lyase, EC 4.2.1.59
   R-3-hydroxypalmitoyl-acyl-carrierprotein- <=> H2O + 2-Hexadecenoyl-[acyl-carrier protein]  (cytosol)
   Genes: NZ_CP072024_1_2092

70. rxn07579, EC 1.3.1.9
   H+ + NADH + (2E)-Octadecenoyl-[acp] => NAD + Stearoyl-[acyl-carrier protein]  (cytosol)
   Genes: NZ_CP072024_1_1827
   KEGG R07765; MetaNetX MNXR111353

71. RXN-9548, EC 3.1.2.14
   H2O + Stearoyl-[acyl-carrier protein] => H+ + ACP + ocdca  (cytosol)

72. acyl-coenzyme A ligase, EC 6.2.1.2, 6.2.1.3
   ATP + CoA + ocdca => PPi + H+ + AMP + strcoa  (cytosol)
   MetaNetX MNXR99164

73. 3-oxoacyl-[acyl-carrier-protein] synthase (n-C12:1), EC 2.3.1.179, 2.3.1.41
   H+ + Malonyl-acyl-carrierprotein- + cis-dec-3-enoyl-[acyl-carrier protein] => CO2 + ACP + 3-oxo-cis-dodec-5-enoyl-[acyl-carrier protein]  (cytosol)
   Genes: NZ_CP072024_1_376

74. 3-oxoacyl-[acyl-carrier-protein] reductase (n-C12:1), EC 1.1.1.100
   H+ + NADPH + 3-oxo-cis-dodec-5-enoyl-[acyl-carrier protein] <=> NADP + (R)-3-hydroxy-cis-dodec-5-enoyl-[acyl-carrier protein]  (cytosol)

75. 3-hydroxyacyl-[acyl-carrier-protein] dehydratase (n-C12:1), EC 4.2.1.59
   (R)-3-hydroxy-cis-dodec-5-enoyl-[acyl-carrier protein] => H2O + trans-3-cis-5-dodecenoyl-[acyl-carrier protein]  (cytosol)
   Genes: NZ_CP072024_1_2092

76. enoyl-[acyl-carrier-protein] reductase (NADH) (n-C12:1), EC 1.3.1.9
   H+ + NADH + trans-3-cis-5-dodecenoyl-[acyl-carrier protein] <=> NAD + cis-dodec-5-enoyl-[acyl-carrier protein]  (cytosol)
   Genes: NZ_CP072024_1_1827

77. 3-oxoacyl-[acyl-carrier-protein] synthase (n-C14:1), EC 2.3.1.179, 2.3.1.41
   H+ + Malonyl-acyl-carrierprotein- + cis-dodec-5-enoyl-[acyl-carrier protein] => CO2 + ACP + 3-oxo-cis-myristol-7-eoyl-[acyl-carrier protein]  (cytosol)
   Genes: NZ_CP072024_1_376

78. 3-oxoacyl-[acyl-carrier-protein] reductase (n-C14:1), EC 1.1.1.100
   H+ + NADPH + 3-oxo-cis-myristol-7-eoyl-[acyl-carrier protein] <=> NADP + (R)-3-hydroxy-cis-myristol-7-eoyl-[acyl-carrier protein]  (cytosol)

79. 3-hydroxyacyl-[acyl-carrier-protein] dehydratase (n-C14:1), EC 4.2.1.59
   (R)-3-hydroxy-cis-myristol-7-eoyl-[acyl-carrier protein] => H2O + trans-3-cis-7-myristoleoyl-[acyl-carrier protein]  (cytosol)
   Genes: NZ_CP072024_1_2092

80. enoyl-[acyl-carrier-protein] reductase (NADH) (n-C14:1), EC 1.3.1.9
   H+ + NADH + trans-3-cis-7-myristoleoyl-[acyl-carrier protein] <=> NAD + Tetradecenoyl-ACP  (cytosol)
   Genes: NZ_CP072024_1_1827

81. 3-oxoacyl-[acyl-carrier-protein] synthase (n-C16:1), EC 2.3.1.179, 2.3.1.41
   H+ + Malonyl-acyl-carrierprotein- + Tetradecenoyl-ACP => CO2 + ACP + 3-oxo-cis-palm-9-eoyl-[acyl-carrier protein]  (cytosol)
   Genes: NZ_CP072024_1_376

82. 3-oxoacyl-[acyl-carrier-protein] reductase (n-C16:1), EC 1.1.1.100
   H+ + NADPH + 3-oxo-cis-palm-9-eoyl-[acyl-carrier protein] <=> NADP + (R)-3-hydroxy-cis-palm-9-eoyl-[acyl-carrier protein]  (cytosol)

83. 3-hydroxyacyl-[acyl-carrier-protein] dehydratase (n-C16:1), EC 4.2.1.59
   (R)-3-hydroxy-cis-palm-9-eoyl-[acyl-carrier protein] => H2O + trans-3-cis-9-palmitoleoyl-[acyl-carrier protein]  (cytosol)
   Genes: NZ_CP072024_1_2092

84. enoyl-[acyl-carrier-protein] reductase (NADH) (n-C16:1), EC 1.3.1.9
   H+ + NADH + trans-3-cis-9-palmitoleoyl-[acyl-carrier protein] <=> NAD + Hexadecenoyl-ACP  (cytosol)
   Genes: NZ_CP072024_1_1827

85. 3-oxoacyl-[acyl-carrier-protein] synthase (n-C18:1), EC 2.3.1.179, 2.3.1.41
   H+ + Malonyl-acyl-carrierprotein- + Hexadecenoyl-ACP => CO2 + ACP + 3-oxo-cis-vacc-11-enoyl-[acyl-carrier protein]  (cytosol)
   Genes: NZ_CP072024_1_376

86. 3-oxoacyl-[acyl-carrier-protein] reductase (n-C18:1), EC 1.1.1.100
   H+ + NADPH + 3-oxo-cis-vacc-11-enoyl-[acyl-carrier protein] <=> NADP + (R)-3-hydroxy-cis-vacc-11-enoyl-[acyl-carrier protein]  (cytosol)

87. 3-hydroxyacyl-[acyl-carrier-protein] dehydratase (n-C18:1), EC 4.2.1.59
   (R)-3-hydroxy-cis-vacc-11-enoyl-[acyl-carrier protein] => H2O + trans-3-cis-11-vacceoyl-[acyl-carrier protein]  (cytosol)
   Genes: NZ_CP072024_1_2092

88. enoyl-[acyl-carrier-protein] reductase (NADH) (n-C18:1), EC 1.3.1.9
   H+ + NADH + trans-3-cis-11-vacceoyl-[acyl-carrier protein] <=> NAD + Octadecenoyl-ACP  (cytosol)
   Genes: NZ_CP072024_1_1827

89. fatty-acid-CoA ligase (decanoate transport via vectoral Co-A coupling), EC 6.2.1.2, 6.2.1.3
   ATP [cytosol] + CoA [cytosol] + H+ [extracellular space] + Decanoate [extracellular space] => PPi [cytosol] + 2 H+ [cytosol] + AMP [cytosol] + Decanoyl-CoA [cytosol]

90. fatty-acid-CoA ligase (dodecanoate transport via vectoral Co-A coupling), EC 6.2.1.2, 6.2.1.3
   ATP [cytosol] + CoA [cytosol] + H+ [extracellular space] + ddca [extracellular space] => PPi [cytosol] + 2 H+ [cytosol] + AMP [cytosol] + Lauroyl-CoA [cytosol]

91. fatty-acid-CoA ligase (tetradecanoate transport via vectoral Co-A coupling), EC 6.2.1.2, 6.2.1.3
   ATP [cytosol] + CoA [cytosol] + H+ [extracellular space] + Myristic acid [extracellular space] => PPi [cytosol] + 2 H+ [cytosol] + AMP [cytosol] + Myristoyl-CoA [cytosol]

92. fatty-acid-CoA ligase (tetradecenoate transport via vectoral Co-A coupling), EC 6.2.1.2, 6.2.1.3
   ATP [cytosol] + CoA [cytosol] + H+ [extracellular space] + tetradecenoate [extracellular space] => PPi [cytosol] + H+ [cytosol] + AMP [cytosol] + Tetradecenoyl-CoA [cytosol]

93. fatty-acid-CoA ligase (hexadecanoate transport via vectoral Co-A coupling), EC 6.2.1.2, 6.2.1.3
   ATP [cytosol] + CoA [cytosol] + H+ [extracellular space] + Palmitate [extracellular space] => PPi [cytosol] + 2 H+ [cytosol] + AMP [cytosol] + Palmitoyl-CoA [cytosol]

94. fatty-acid-CoA ligase (hexadecenoate transport via vectoral Co-A coupling), EC 6.2.1.2, 6.2.1.3
   ATP [cytosol] + CoA [cytosol] + H+ [extracellular space] + hexadecenoate [extracellular space] => PPi [cytosol] + H+ [cytosol] + AMP [cytosol] + Hexadecenoyl-CoA [cytosol]

95. fatty-acid-CoA ligase (octadecanoate transport via vectoral Co-A coupling), EC 6.2.1.2, 6.2.1.3
   ATP [cytosol] + CoA [cytosol] + H+ [extracellular space] + ocdca [extracellular space] => PPi [cytosol] + 2 H+ [cytosol] + AMP [cytosol] + strcoa [cytosol]

96. fatty-acid-CoA ligase (octadecenoate transport via vectoral Co-A coupling), EC 6.2.1.2, 6.2.1.3
   ATP [cytosol] + CoA [cytosol] + H+ [extracellular space] + octadecenoate [extracellular space] => PPi [cytosol] + H+ [cytosol] + AMP [cytosol] + Octadecenoyl-CoA [cytosol]

97. fatty-acid-CoA ligase (hexanoate transport via vectoral Co-A coupling), EC 6.2.1.2, 6.2.1.3
   ATP [cytosol] + CoA [cytosol] + H+ [extracellular space] + Hexanoate [extracellular space] => PPi [cytosol] + 2 H+ [cytosol] + AMP [cytosol] + Hexanoyl-CoA [cytosol]

98. fatty-acid-CoA ligase (octanoate transport via vectoral Co-A coupling), EC 6.2.1.2, 6.2.1.3
   ATP [cytosol] + CoA [cytosol] + H+ [extracellular space] + octanoate [extracellular space] => PPi [cytosol] + 2 H+ [cytosol] + AMP [cytosol] + Octanoyl-CoA [cytosol]

99. fatty-acid--CoA ligase (octadecynoate), EC 6.2.1.2, 6.2.1.3
   ATP + CoA + octadecynoate => PPi + AMP + Octadecynoyl-CoA  (cytosol)

100. fatty-acyl-ACP hydrolase, EC 3.1.2.14
   H2O + Octadecanoyl-ACP => H+ + ACP + ocdca  (cytosol)

101. fatty-acid--CoA ligase (Iso-C16:1), EC 6.2.1.2, 6.2.1.3
   ATP + CoA + Fatty acid (Iso-C16:1) <=> PPi + H+ + AMP + Iso-C16:1 CoA  (cytosol)

102. fatty-acid--CoA ligase (anteiso-C17:1), EC 6.2.1.2, 6.2.1.3
   ATP + CoA + Fatty acid (Anteiso-C17:1) <=> PPi + H+ + AMP + Anteiso-C17:1 CoA  (cytosol)

103. fatty-acid--CoA ligase (Iso-C17:1), EC 6.2.1.2, 6.2.1.3
   ATP + CoA + Fatty acid (Iso-C17:1) <=> PPi + H+ + AMP + Iso-C17:1 CoA  (cytosol)

104. fatty-acid--CoA ligase (Iso-C14:0), EC 6.2.1.2, 6.2.1.3
   ATP + CoA + fa1 => PPi + AMP + Iso-C14:0 CoA  (cytosol)

105. fatty-acid--CoA ligase (anteiso-C15:0), EC 6.2.1.2, 6.2.1.3
   ATP + CoA + fa4 => PPi + AMP + Anteiso-C15:0 CoA  (cytosol)

106. fatty-acid--CoA ligase (Iso-C15:0), EC 6.2.1.2, 6.2.1.3
   ATP + CoA + fa3 => PPi + AMP + Iso-C15:0 CoA  (cytosol)

107. fatty-acid--CoA ligase (Iso-C16:0), EC 6.2.1.2, 6.2.1.3
   ATP + CoA + fa6 => PPi + AMP + Iso-C16:0 CoA  (cytosol)

108. fatty-acid--CoA ligase (Iso-C17:0), EC 6.2.1.2, 6.2.1.3
   ATP + CoA + fa11 => PPi + AMP + Iso-C17:0 CoA  (cytosol)

109. acyl coa transferase (c18:1(c9)), EC 6.2.1.2, 6.2.1.3
   ATP + CoA + Oleate => PPi + H+ + AMP + cis-octadec-9-enoyl-coa  (cytosol)
   MetaNetX MNXR122919

110. b-ketoacyl synthetase (Iso-C14:0), EC 2.3.1.179, 2.3.1.41
   12 H+ + 8 NADPH + 4 Malonyl-acyl-carrierprotein- + Iso-C6:0 ACP => 4 H2O + 4 CO2 + 8 NADP + 4 ACP + Iso-C14:0 ACP  (cytosol)
   Genes: NZ_CP072024_1_376

111. b-ketoacyl synthetase (Iso-C15:0), EC 2.3.1.179, 2.3.1.41
   12 H+ + 8 NADPH + 4 Malonyl-acyl-carrierprotein- + Iso-C7:0 ACP => 4 H2O + 4 CO2 + 8 NADP + 4 ACP + iso-C15:0 ACP  (cytosol)
   Genes: NZ_CP072024_1_376

112. b-ketoacyl synthetase (C15:0), EC 2.3.1.179, 2.3.1.41
   15 H+ + 10 NADPH + 5 Malonyl-acyl-carrierprotein- + Fatty Acid (n-C5:0 ACP) => 5 H2O + 5 CO2 + 10 NADP + 5 ACP + pentadecanoyl-ACP (n-C15:0ACP)  (cytosol)
   Genes: NZ_CP072024_1_376

113. b-ketoacyl synthetase (Iso-C16:0), EC 2.3.1.179, 2.3.1.41
   15 H+ + 10 NADPH + 5 Malonyl-acyl-carrierprotein- + Iso-C6:0 ACP => 5 H2O + 5 CO2 + 10 NADP + 5 ACP + Iso-C16:0 ACP  (cytosol)
   Genes: NZ_CP072024_1_376

114. b-ketoacyl synthetase (C17:0), EC 2.3.1.179, 2.3.1.41
   18 H+ + 12 NADPH + 6 Malonyl-acyl-carrierprotein- + Fatty Acid (n-C5:0 ACP) => 6 H2O + 6 CO2 + 12 NADP + 6 ACP + heptadecanoyl-ACP (n-C17:0ACP)  (cytosol)
   Genes: NZ_CP072024_1_376